One subsystem of AGORA2 Salmonella enterica subsp enterica serovar Enteritidis str SE10, a genome-scale metabolic model of Salmonella enterica subsp enterica serovar Enteritidis str SE10, version 2.01: 32 reactions and 53 genes.

- 5-Dehydro-D-gluconate + proton + Nicotinamide adenine dinucleotide phosphate - reduced <-> D-gluconate + Nicotinamide adenine dinucleotide phosphate in the cytosol. 5-dehydro-D-gluconate reductase (EC 1.1.1.69), encoded by (SEE10_RS45315 or SEE10_RS43875) or (WP_000125686.1 or WP_000998685.1).
- Gluconolactone + Water <-> D-gluconate + proton in the cytosol. D-Glucono-1,5-lactone lactonohydrolase (EC 3.1.1.17), encoded by WP_000210984.1.
- D-gluconate -> 2-Dehydro-3-deoxy-D-gluconate + Water in the cytosol. Gluconate dehydratase (EC 4.2.1.39), encoded by WP_001273723.1 or SEE10_RS42730.
- ATP + D-gluconate -> 6-Phospho-D-gluconate + ADP + proton in the cytosol. gluconokinase (EC 2.7.1.12), encoded by (SEE10_RS43865 or SEE10_RS44790 or WP_000108340.1) or (SEE10_RS44790 or WP_000108340.1 or SEE10_RS43865).
- 6-Phospho-D-gluconate -> 2-Dehydro-3-deoxy-D-gluconate 6-phosphate + Water in the cytosol. 6-phosphogluconate dehydratase (EC 4.2.1.12), encoded by 696865.3.619_2.peg.
- 2-Dehydro-3-deoxy-D-gluconate 6-phosphate -> Glyceraldehyde 3-phosphate + Pyruvate in the cytosol. 2-dehydro-3-deoxy-phosphogluconate aldolase (EC 4.1.2.14), no gene assigned.
- Glyceraldehyde 3-phosphate + Sedoheptulose 7-phosphate <-> D-Erythrose 4-phosphate + D-Fructose 6-phosphate in the cytosol. Transaldolase (EC 2.2.1.2), encoded by 696865.3.3562_41.peg or 696865.3.4448_41.peg.
- Sedoheptulose 1,7-bisphosphate <-> Dihydroxyacetone phosphate + D-Erythrose 4-phosphate in the cytosol. Sedoheptulose 1,7-bisphosphate D-glyceraldehyde-3-phosphate-lyase (EC 4.1.2.13), encoded by SEE10_RS45600 or SEE10_RS36580.
- D-Erythrose 4-phosphate + D-xylulose 5-phosphate(2-) <-> D-Fructose 6-phosphate + Glyceraldehyde 3-phosphate in the cytosol. Transketolase (EC 2.2.1.1), encoded by 696865.3.2083_43.peg or 696865.3.2084_44.peg or 696865.3.4449_42.peg or 696865.3.4463_42.peg.
- proton + Thiamine diphosphate + D-xylulose 5-phosphate(2-) <-> alpha,beta-Dihydroxyethyl-ThDP + Glyceraldehyde 3-phosphate in the cytosol. D-xylulose-5-phosphate:thiamin diphosphate glycolaldehydetransferase, encoded by WP_000006777.1.
- alpha-D-Ribose 5-phosphate + D-xylulose 5-phosphate(2-) <-> Glyceraldehyde 3-phosphate + Sedoheptulose 7-phosphate in the cytosol. Transketolase (EC 2.2.1.1), encoded by 696865.3.2083_43.peg or 696865.3.2084_44.peg or 696865.3.4449_42.peg or 696865.3.4463_42.peg.
- ATP + Sedoheptulose 7-phosphate -> ADP + proton + Sedoheptulose 1,7-bisphosphate in the cytosol. ATPSedoheptulose 7-phosphate 1-phosphotransferase (EC 2.7.1.11), encoded by SEE10_RS36040.
- 6-Phospho-D-gluconate + Nicotinamide adenine dinucleotide phosphate -> Carbon dioxide + Nicotinamide adenine dinucleotide phosphate - reduced + D-ribulose 5-phosphate(2-) in the cytosol. Phosphogluconate Dehydrogenase (EC 1.1.1.351, 1.1.1.44), encoded by 696865.3.4733_18.peg.
- D-ribulose 5-phosphate(2-) <-> D-xylulose 5-phosphate(2-) in the cytosol. Ribulose 5-Phosphate 3-Epimerase (EC 5.1.3.1), encoded by (WP_000816284.1 or SEE10_RS44510 or SEE10_RS26405) or (WP_001523512.1 or SEE10_RS42095).
- alpha-D-Ribose 5-phosphate <-> D-ribulose 5-phosphate(2-) in the cytosol. Ribose-5-Phosphate Isomerase (EC 5.3.1.6), no gene assigned.
- ATP + 2-deoxy-D-ribose -> 2-deoxy-D-ribose 5-phosphate(2-) + ADP + proton in the cytosol. Deoxyribokinase (EC 2.7.1.15), encoded by SEE10_RS28955 or WP_001520529.1 or SEE10_RS43155 or WP_000350272.1 or WP_000844728.1.
- 2-deoxy-D-ribose 5-phosphate(2-) -> Acetaldehyde + Glyceraldehyde 3-phosphate in the cytosol. Deoxyribose-Phosphate Aldolase (EC 4.1.2.4), no gene assigned.
- 2-Deoxy-D-ribose 1-phosphate <-> 2-deoxy-D-ribose 5-phosphate(2-) in the cytosol. 2-Deoxy-D-Ribose 1-Phosphate 1, 5-Phosphomutase Ec:5.4.2.7, encoded by (SEE10_RS35205 or WP_000816454.1) or SEE10_RS41830.
- D-Glucose 6-phosphate + Nicotinamide adenine dinucleotide phosphate -> 6-phospho-D-glucono-1,5-lactone + proton + Nicotinamide adenine dinucleotide phosphate - reduced in the cytosol. glucose 6-phosphate dehydrogenase, encoded by SEE10_RS27625 or WP_000301711.1.
- 6-phospho-D-glucono-1,5-lactone + Water -> 6-Phospho-D-gluconate + proton in the cytosol. 6-Phosphogluconolactonase (EC 3.1.1.31), encoded by 696865.3.1958_32.peg.
- D-glucose [periplasm] + Water [periplasm] + Ubiquinone-8 [cytosol] -> D-gluconate [periplasm] + proton [periplasm] + Ubiquinol-8 [cytosol]. Glucose dehydrogenase (ubiquinone-8 as acceptor), periplasmatic, no gene assigned.
- beta D-glucose + Menaquinone 8 <-> Gluconolactone + Menaquinol 8 in the cytosol. beta-D-Glucose:quinone 1-oxoreductase (menaquinone), encoded by 696865.3.2145_17.peg or 696865.3.4600_17.peg.
- beta D-glucose + Ubiquinone-8 -> Gluconolactone + Ubiquinol-8 in the cytosol. beta-D-Glucose:quinone 1-oxoreductase (ubiquinone), irreversible, encoded by 696865.3.2145_17.peg or 696865.3.4600_17.peg.
- Sedoheptulose + ATP <-> Sedoheptulose 1-phosphate + ADP + proton in the cytosol. ATP:Sedoheptulose 1-Phosphotransferase (EC 2.7.1.3), encoded by SEE10_RS27880.
- 5-Dehydro-D-gluconate + proton + Nicotinamide adenine dinucleotide - reduced <-> L-Idonate + Nicotinamide adenine dinucleotide in the cytosol. L-idonate 5-dehydrogenase (EC 1.1.1.264), encoded by (SEE10_RS43870 or WP_000453347.1 or SEE10_RS45325 or WP_001131635.1) or (WP_000453347.1 or SEE10_RS43870 or SEE10_RS45325 or WP_001131635.1).
- 5-Dehydro-D-gluconate + proton + Nicotinamide adenine dinucleotide phosphate - reduced -> L-Idonate + Nicotinamide adenine dinucleotide phosphate in the cytosol. L-indonate 5-dehydrogenase (NADP) (EC 1.1.1.264), encoded by (WP_001131635.1 or WP_000453347.1 or SEE10_RS45325 or SEE10_RS43870) or (WP_001131635.1 or SEE10_RS45325 or WP_000453347.1 or SEE10_RS43870).
- alpha-D-Ribose 1-phosphate <-> alpha-D-Ribose 5-phosphate in the cytosol. Phosphopentomutase (EC 5.4.2.-, 5.4.2.2, 5.4.2.7), encoded by (WP_000816454.1 or SEE10_RS35205) or SEE10_RS41830.
- ATP + alpha-D-Ribose 5-phosphate <-> AMP + proton + 5-Phospho-alpha-D-ribose 1-diphosphate in the cytosol. Phosphoribosylpyrophosphate Synthetase (EC 2.7.6.1), encoded by (WP_001518537.1 or SEE10_RS44155) or WP_000226831.1.
- ATP + D-ribose -> ADP + proton + alpha-D-Ribose 5-phosphate in the cytosol. Ribokinase (EC 2.7.1.15), encoded by SEE10_RS28955 or WP_001520529.1 or WP_000350272.1 or SEE10_RS43155 or WP_000844728.1.
- ATP + D-ribulose -> ADP + proton + D-ribulose 5-phosphate(2-) in the cytosol. D-Ribulokinase (EC 2.7.1.47), encoded by (WP_001677435.1 or SEE10_RS29905) or (WP_001182156.1 or SEE10_RS36610).
- ATP + L-Ribulose -> ADP + proton + L-Ribulose 5-phosphate in the cytosol. L-ribulokinase (L-ribulose) (EC 2.7.1.16), encoded by WP_001677435.1 or SEE10_RS29905.
- ATP + D-xylulose -> ADP + proton + D-xylulose 5-phosphate(2-) in the cytosol. Xylulokinase (EC 2.7.1.17), encoded by SEE10_RS40810.

Subsystem: Pentose phosphate pathway